One subsystem of AGORA2 Lactobacillus plantarum ERR2221349, a genome-scale metabolic model of Lactobacillus plantarum ERR2221349, version 2.01: 8 reactions and 6 genes.
Reactions are grouped by the subsystem they have in other AGORA2 strains.

1. anthranilate synthase, EC 4.1.3.27
   chorismate + L-glutamine → anthranilate + L-glutamate + H+ + Pyruvate  (cytoplasm)
   Genes: ERR2221349.contigs.RAST.CDS.280 and unknown gene

2. anthranilate phosphoribosyltransferase, EC 2.4.2.18
   anthranilate + 5-Phospho-alpha-D-ribose 1-diphosphate → Diphosphate + N-(5-Phospho-D-ribosyl)anthranilate  (cytoplasm)
   Genes: ERR2221349.contigs.RAST.CDS.282

3. phosphoribosylanthranilate isomerase, EC 5.3.1.24
   N-(5-Phospho-D-ribosyl)anthranilate ⇌ 1-(2-Carboxyphenylamino)-1-deoxy-D-ribulose 5-phosphate  (cytoplasm)
   Genes: ERR2221349.contigs.RAST.CDS.284

4. indole-3-glycerol-phosphate synthase, EC 4.1.1.48
   1-(2-Carboxyphenylamino)-1-deoxy-D-ribulose 5-phosphate + H+ → C-(3-Indolyl)-glycerol 3-phosphate + CO2 + H2O  (cytoplasm)
   Genes: ERR2221349.contigs.RAST.CDS.283

5. tryptophan synthase (indoleglycerol phosphate), EC 4.2.1.20
   C-(3-Indolyl)-glycerol 3-phosphate + L-serine → Glyceraldehyde 3-phosphate + H2O + L-tryptophan  (cytoplasm)
   Genes: ERR2221349.contigs.RAST.CDS.286 and ERR2221349.contigs.RAST.CDS.285

6. (1S,2R)-1-C-(indol-3-yl)glycerol 3-phosphate, EC 4.2.1.20
   C-(3-Indolyl)-glycerol 3-phosphate ⇌ Glyceraldehyde 3-phosphate + Indole  (cytoplasm)
   Genes: ERR2221349.contigs.RAST.CDS.285 and ERR2221349.contigs.RAST.CDS.286

7. tryptophan synthase (indole), EC 4.2.1.122, 4.2.1.20
   Indole + L-serine → H2O + L-tryptophan  (cytoplasm)
   Genes: ERR2221349.contigs.RAST.CDS.285 and ERR2221349.contigs.RAST.CDS.286

8. anthranilate synthase 2, EC 4.1.3.27
   chorismate + Ammonium → anthranilate + H2O + H+ + Pyruvate  (cytoplasm)
   Genes: ERR2221349.contigs.RAST.CDS.280 and unknown gene

Subsystem: Tryptophan metabolism